glutathione degradation (DUG pathway-yeast) in an organism or community that the file does not name
Subsystem of filtered-Reactions.tbl (DriesClose/Validation-PaRMMoSaHN), a genome-scale metabolic model of an organism or community that the file does not name. It holds 12 reactions and 1 gene.

1. L-cysteinylglycine dipeptidase, EC 3.4.13.18
   H2O + Cys-Gly => Glycine + L-Cysteine  (cytosol)
   Genes: HFBJIN_02745

2. Nalpha-(beta-alanyl)-L-histidine hydrolase, EC 3.4.13.18
   H2O + Carnosine <=> beta-Alanine + L-Histidine  (cytosol)
   Genes: HFBJIN_02745

3. alpha-Aminobutyryl histidine hydrolase, EC 3.4.13.18
   H2O + Homocarnosine <=> L-Histidine + GABA  (cytosol)
   Genes: HFBJIN_02745

4. L-alanyl-gamma-L-glutamate peptidase, EC 3.4.13.18
   H2O + L-alanine-L-glutamate <=> L-Glutamate + L-Alanine  (cytosol)
   Genes: HFBJIN_02745

5. aminopeptidase, EC 3.4.13.18
   H2O + ala-L-asp-L => L-Aspartate + L-Alanine  (cytosol)
   Genes: HFBJIN_02745

6. aminopeptidase, EC 3.4.13.18
   H2O + Gly-Met => L-Methionine + Glycine  (cytosol)
   Genes: HFBJIN_02745

7. aminopeptidase, EC 3.4.13.18
   H2O + gly-asp-L => L-Aspartate + Glycine  (cytosol)
   Genes: HFBJIN_02745

8. aminopeptidase, EC 3.4.13.18
   H2O + Ala-Gln => L-Glutamine + L-Alanine  (cytosol)
   Genes: HFBJIN_02745

9. aminopeptidase, EC 3.4.13.18
   H2O + L-alanylglycine => L-Alanine + Glycine  (cytosol)
   Genes: HFBJIN_02745

10. aminopeptidase, EC 3.4.13.18
   H2O + Ala-His => L-Alanine + L-Histidine  (cytosol)
   Genes: HFBJIN_02745

11. aminopeptidase, EC 3.4.13.18
   H2O + Ala-Leu => L-Alanine + L-Leucine  (cytosol)
   Genes: HFBJIN_02745

12. aminopeptidase, EC 3.4.13.18
   H2O + Gly-Gln => L-Glutamine + Glycine  (cytosol)
   Genes: HFBJIN_02745